Alanine and aspartate metabolism in Escherichia coli 2730450
Subsystem of AGORA2 Escherichia coli 2730450, a genome-scale metabolic model of Escherichia coli 2730450, version 2.01. It holds 12 reactions and 16 genes.

reaction | equation | compartment | EC | gene rule | PMID
Alanine Racemase | L-alanine <-> D-alanine | cytosol | 5.1.1.1 | 1116006.3.1538.peg or 1116006.3.4691.peg | -
D-alanine--D-alanine ligase (EC 6.3.2.4) | 2 D-alanine + ATP -> ADP + D-Alanyl-D-alanine + H+ + phosphate | cytosol | 6.3.2.4 | - | -
D-Amino acid dehydrogenase | D-alanine + FAD + H2O -> FADH2 + Ammonium + Pyruvate | cytosol | 1.4.99.1 | EC2730450_RS07940 or WP_001416159.1 | -
N-Acetyl-L-Aspartate Amidohydrolase | N-acetyl-L-aspartate(2-) + H2O -> Acetate + L-aspartate | cytosol | 3.5.1.15 | EC2730450_RS11220 | -
Argininosuccinate Synthase | L-aspartate + ATP + L-citrulline -> AMP + N(omega)-(L-Arginino)succinate + H+ + Diphosphate | cytosol | 6.3.4.5 | 1116006.3.3726_23.peg | -
Argininosuccinate Lyase | N(omega)-(L-Arginino)succinate <-> L-arginine + Fumarate | cytosol | 4.3.2.1 | 1116006.3.1497_25.peg or 1116006.3.4606_26.peg | -
Asparagine Synthase (Glutamine-Hydrolysing) | L-aspartate + ATP + L-glutamine + H2O -> AMP + L-asparagine + L-glutamate + H+ + Diphosphate | cytosol | 6.3.5.4 | 1116006.3.971_11.peg | -
L Aspartate ammonia ligase ADP forming | L-aspartate + ATP + Ammonium <-> ADP + L-asparagine + H+ + phosphate | cytosol | - | EC2730450_RS17910 | -
L-Asparagine Amidohydrolase / Cyanoamino Acid Metabolism / Nitrogen Metabolism Ec:3.5.1.1 Ec:3.5.1.38 | L-asparagine + H2O -> L-aspartate + Ammonium | cytosol | 3.5.1.38 | 1116006.3.2175_16.peg or 1116006.3.3396_15.peg | -
asparagine synthetase | L-aspartate + ATP + Ammonium -> AMP + L-asparagine + H+ + Diphosphate | cytosol | 6.3.1.1 | 1116006.3.4393.peg | -
L-aspartase | L-aspartate -> Fumarate + Ammonium | cytosol | 4.3.1.1 | WP_001395199.1 or EC2730450_RS24100 | -
Aspartate Transaminase | 2-Oxoglutarate + L-aspartate <-> L-glutamate + Oxaloacetate | cytosol | 2.6.1.1 | 1116006.3.1260.peg | -

Genes: 1116006.3.1538.peg, 1116006.3.4691.peg, 1116006.3.1497_25.peg, 1116006.3.4606_26.peg, 1116006.3.3726_23.peg, 1116006.3.971_11.peg, 1116006.3.4393.peg, EC2730450_RS17910, WP_001395199.1, EC2730450_RS24100, 1116006.3.1260.peg, EC2730450_RS07940, WP_001416159.1, EC2730450_RS11220, 1116006.3.2175_16.peg, 1116006.3.3396_15.peg